Mus musculus (SchroederLabWSU/ecMMU1868-TPS): Fatty acid oxidation (part 8 of 19)
Organism: Mus musculus
2837 reactions and 84 genes.

- FAD [mitochondrion] + 71.26 prot_A0A0R4J083 [cytoplasm] + Myristoyl Coenzyme A [mitochondrion] => (2E)-Tetradecenoyl Coenzyme A [mitochondrion] + FADH2 [mitochondrion]. Medium-Chain Acyl Coenzyme A Dehydrogenase, encoded by Acadl.
- (2E)-Tetradecenoyl Coenzyme A [mitochondrion] + H+ [mitochondrion] + NADPH [mitochondrion] + 0.251741 prot_A2A845 [cytoplasm] => NADP+ [mitochondrion] + Myristoyl Coenzyme A [mitochondrion]. Trans-Tetradec-2-Enoyl Coenzyme A Reductase (reversible), encoded by Mecr.
- FAD [mitochondrion] + 89.5649 prot_Q8BJT5 [cytoplasm] + Myristoyl Coenzyme A [mitochondrion] => (2E)-Tetradecenoyl Coenzyme A [mitochondrion] + FADH2 [mitochondrion]. Medium-Chain Acyl Coenzyme A Dehydrogenase, encoded by Acadm.
- (2E)-Tetradecenoyl Coenzyme A [mitochondrion] + H2O [mitochondrion] + 0.00154275 prot_Q8BH95 [cytoplasm] + 0.00405221 prot_Q8BMS1 [cytoplasm] + 0.00157104 prot_Q9R0Z4 [cytoplasm] => (S)-3-Hydroxytetradecanoyl Coenzyme A [mitochondrion]. (S)-3-Hydroxytetradecanoyl Coenzyme A Hydro-Lyase, encoded by Hadha and Ehhadh and Echs1.
- FAD [mitochondrion] + 0.240008 prot_Q8BTY0 [cytoplasm] + Myristoyl Coenzyme A [mitochondrion] => (2E)-Tetradecenoyl Coenzyme A [mitochondrion] + FADH2 [mitochondrion]. Medium-Chain Acyl Coenzyme A Dehydrogenase, encoded by Acad9.
- NADP+ [mitochondrion] + 0.821066 prot_D6RHN4 [cytoplasm] + Myristoyl Coenzyme A [mitochondrion] => (2E)-Tetradecenoyl Coenzyme A [mitochondrion] + H+ [mitochondrion] + NADPH [mitochondrion]. Trans-Tetradec-2-Enoyl Coenzyme A Reductase, encoded by Pecr.
- NADP+ [mitochondrion] + 0.507425 prot_A2A845 [cytoplasm] + Myristoyl Coenzyme A [mitochondrion] => (2E)-Tetradecenoyl Coenzyme A [mitochondrion] + H+ [mitochondrion] + NADPH [mitochondrion]. Trans-Tetradec-2-Enoyl Coenzyme A Reductase, encoded by Mecr.
- 0.181305 prot_A0A0J9YVH1 [cytoplasm] + Ubiquinone-10 [mitochondrion] + Myristoyl Coenzyme A [mitochondrion] => (2E)-Tetradecenoyl Coenzyme A [mitochondrion] + Ubiquinol-10 [mitochondrion]. Acyl-CoA Oxidase, encoded by Acox3.
- 5.60607 prot_A2A848 [cytoplasm] + Ubiquinone-10 [mitochondrion] + Myristoyl Coenzyme A [mitochondrion] => (2E)-Tetradecenoyl Coenzyme A [mitochondrion] + Ubiquinol-10 [mitochondrion]. Acyl-CoA Oxidase, encoded by Acox1.
- 0.986865 prot_Q7TPW6 [cytoplasm] + Tetradecenoylcarnitine(5) [mitochondrion] => Tetradecenoylcarnitine(5) [cytoplasm]. Transport into the mitochondria (carnitine) (reversible), encoded by Slc25a20.
- 0.986865 prot_Q7TPW6 [cytoplasm] + Tetradecenoylcarnitine(5) [cytoplasm] => Tetradecenoylcarnitine(5) [mitochondrion]. Transport into the mitochondria (carnitine), encoded by Slc25a20.
- CoA [mitochondrion] + H2O [mitochondrion] + NAD+ [mitochondrion] + 516.832 prot_Q07417 [cytoplasm] + Eicosa-5,8,11,14,17-All-Cis-Pentaenoyl Coenzyme A [mitochondrion] => Acetyl Coenzyme A [mitochondrion] + H+ [mitochondrion] + NADH [mitochondrion] + Stearidonoyl Coenzyme A [mitochondrion]. Beta oxidation of fatty acid, encoded by Acads.
- 5 CoA [mitochondrion] + FAD [mitochondrion] + 5 H2O [mitochondrion] + 5 NAD+ [mitochondrion] + 516.832 prot_Q07417 [cytoplasm] + Stearidonoyl Coenzyme A [mitochondrion] => 5 Acetyl Coenzyme A [mitochondrion] + FADH2 [mitochondrion] + 5 H+ [mitochondrion] + 5 NADH [mitochondrion] + Octanoyl Coenzyme A (N-C8:0 Coenzyme A) [mitochondrion]. Beta oxidation of fatty acid, encoded by Acads.
- CoA [mitochondrion] + FAD [mitochondrion] + H2O [mitochondrion] + NAD+ [mitochondrion] + 0.000219595 prot_A0A0G2JER1 [cytoplasm] + 0.00336015 prot_B1AR28 [cytoplasm] + 0.00405221 prot_Q8BMS1 [cytoplasm] + Stearidonoyl Coenzyme A [mitochondrion] => 4,7,10,13-Hexadecatetraenoyl Coenzyme A [mitochondrion] + Acetyl Coenzyme A [mitochondrion] + FADH2 [mitochondrion] + H+ [mitochondrion] + NADH [mitochondrion]. Fatty Acid Beta Oxidation (C18:4->C16:4), Mitochondrial, encoded by Acadvl and Hadha and Hadhb.
- 4,7,10,13-Hexadecatetraenoyl Coenzyme A [mitochondrion] + FAD [mitochondrion] + 101.989 prot_B1AR28 [cytoplasm] => FADH2 [mitochondrion] + 2,4,7,10,13-Hexadecapentaenoyl Coenzyme A [mitochondrion]. Fatty Acid Beta Oxidation (C16:4->C16:5), Mitochondrial, encoded by Acadvl.
- H+ [mitochondrion] + 2,4,7,10,13-Hexadecapentaenoyl Coenzyme A [mitochondrion] + NADPH [mitochondrion] + 3.09874 prot_Q4FJK0 [cytoplasm] => 3,7,10,13-Hexadecatetraenoyl Coenzyme A [mitochondrion] + NADP+ [mitochondrion]. Fatty Acid Beta Oxidation (C16:5->C16:4), Mitochondrial, encoded by Decr1.
- 3,7,10,13-Hexadecatetraenoyl Coenzyme A [mitochondrion] + 0.014322 prot_A0A3Q4EC00 [cytoplasm] => 2,7,10,13-Hexadecatetraenoyl Coenzyme A [mitochondrion]. Isomerization (C16:4), Mitochondrial, encoded by Eci1.
- 2,7,10,13-Hexadecatetraenoyl Coenzyme A [mitochondrion] + CoA [mitochondrion] + H2O [mitochondrion] + NAD+ [mitochondrion] + 0.000219595 prot_A0A0G2JER1 [cytoplasm] + 0.00405221 prot_Q8BMS1 [cytoplasm] => 5,8,11-Tetradecatrienoyl Coenzyme A [mitochondrion] + Acetyl Coenzyme A [mitochondrion] + H+ [mitochondrion] + NADH [mitochondrion]. Fatty Acid Beta Oxidation (C16:4->C14:3), Mitochondrial, encoded by Hadha and Hadhb.
- 5,8,11-Tetradecatrienoyl Coenzyme A [mitochondrion] + CoA [mitochondrion] + FAD [mitochondrion] + H2O [mitochondrion] + NAD+ [mitochondrion] + 0.000219595 prot_A0A0G2JER1 [cytoplasm] + 0.00336015 prot_B1AR28 [cytoplasm] + 0.00405221 prot_Q8BMS1 [cytoplasm] => 3,6,9-Dodecatrienoyl Coenzyme A [mitochondrion] + Acetyl Coenzyme A [mitochondrion] + FADH2 [mitochondrion] + H+ [mitochondrion] + NADH [mitochondrion]. Fatty Acid Beta Oxidation (C14:3->C12:3), Mitochondrial, encoded by Acadvl and Hadha and Hadhb.
- 3,6,9-Dodecatrienoyl Coenzyme A [mitochondrion] + 0.014322 prot_A0A3Q4EC00 [cytoplasm] => 2,6,9-Dodecatrienoyl Coenzyme A [mitochondrion]. Isomerization (C12:3), Mitochondrial, encoded by Eci1.
- 2,6,9-Dodecatrienoyl Coenzyme A [mitochondrion] + CoA [mitochondrion] + H2O [mitochondrion] + NAD+ [mitochondrion] + 0.00205032 prot_Q3UKH3 [cytoplasm] + 0.00168931 prot_Q61425 [cytoplasm] + 0.00154275 prot_Q8BH95 [cytoplasm] => Acetyl Coenzyme A [mitochondrion] + 4,7-Decadienoyl Coenzyme A [mitochondrion] + H+ [mitochondrion] + NADH [mitochondrion]. Fatty Acid Beta Oxidation (C12:3->C10:2), Mitochondrial, encoded by Echs1 and Hadh and Acaa2.
- 4,7-Decadienoyl Coenzyme A [mitochondrion] + FAD [mitochondrion] + 0.583001 prot_Q8BJT5 [cytoplasm] => 2,4,7-Decatrienoyl Coenzyme A [mitochondrion] + FADH2 [mitochondrion]. Fatty Acid Beta Oxidation (C10:2->C10:3), Mitochondrial, encoded by Acadm.
- 2,4,7-Decatrienoyl Coenzyme A [mitochondrion] + H+ [mitochondrion] + NADPH [mitochondrion] + 3.09874 prot_Q4FJK0 [cytoplasm] => 3,7-Decadienoyl Coenzyme A [mitochondrion] + NADP+ [mitochondrion]. Fatty Acid Beta Oxidation (C10:3->C10:2), Mitochondrial, encoded by Decr1.
- 3,7-Decadienoyl Coenzyme A [mitochondrion] + 0.014322 prot_A0A3Q4EC00 [cytoplasm] => 2,7-Decadienoyl Coenzyme A [mitochondrion]. Isomerization (C10:2), Mitochondrial, encoded by Eci1.
- 2,7-Decadienoyl Coenzyme A [mitochondrion] + CoA [mitochondrion] + H2O [mitochondrion] + NAD+ [mitochondrion] + 0.00205032 prot_Q3UKH3 [cytoplasm] + 0.00168931 prot_Q61425 [cytoplasm] + 0.00154275 prot_Q8BH95 [cytoplasm] => Acetyl Coenzyme A [mitochondrion] + H+ [mitochondrion] + NADH [mitochondrion] + 5-Octenoyl Coenzyme A [mitochondrion]. Fatty Acid Beta Oxidation (C10:2->C8:1), Mitochondrial, encoded by Echs1 and Hadh and Acaa2.
- CoA [mitochondrion] + FAD [mitochondrion] + H2O [mitochondrion] + NAD+ [mitochondrion] + 5-Octenoyl Coenzyme A [mitochondrion] + 0.00205032 prot_Q3UKH3 [cytoplasm] + 0.00168931 prot_Q61425 [cytoplasm] + 0.00154275 prot_Q8BH95 [cytoplasm] + 0.000954601 prot_Q8BJT5 [cytoplasm] => Acetyl Coenzyme A [mitochondrion] + FADH2 [mitochondrion] + H+ [mitochondrion] + 3-Hexenoyl Coenzyme A [mitochondrion] + NADH [mitochondrion]. Fatty Acid Beta Oxidation (C8:1->C6:1), Mitochondrial, encoded by Acadm and Echs1 and Hadh and Acaa2.
- 3-Hexenoyl Coenzyme A [mitochondrion] + 0.014322 prot_A0A3Q4EC00 [cytoplasm] => Trans-Hex-2-Enoyl Coenzyme A [mitochondrion]. Isomerization (C6:1), Mitochondrial, encoded by Eci1.
- H2O [mitochondrion] + Trans-Hex-2-Enoyl Coenzyme A [mitochondrion] + 0.00154275 prot_Q8BH95 [cytoplasm] + 0.00405221 prot_Q8BMS1 [cytoplasm] + 0.00157104 prot_Q9R0Z4 [cytoplasm] => 3S-Hydroxy-Hexanoyl Coenzyme A [mitochondrion]. (S)-Hydroxyhexanoyl Coenzyme A Hydro-Lyase, encoded by Hadha and Ehhadh and Echs1.
- 3S-Hydroxy-Hexanoyl Coenzyme A [mitochondrion] + NAD+ [mitochondrion] + 0.00168931 prot_Q61425 [cytoplasm] + 0.00405221 prot_Q8BMS1 [cytoplasm] + 0.00157104 prot_Q9R0Z4 [cytoplasm] => 3-Oxo-Hexanoyl Coenzyme A [mitochondrion] + H+ [mitochondrion] + NADH [mitochondrion]. (S)-Hydroxyhexanoyl Coenzyme A:NAD+ Oxidoreductase, encoded by Hadha and Ehhadh and Hadh.
- 3-Oxo-Hexanoyl Coenzyme A [mitochondrion] + CoA [mitochondrion] + 0.16432 prot_A0A0G2JER1 [cytoplasm] + 1.53423 prot_Q3UKH3 [cytoplasm] => Acetyl Coenzyme A [mitochondrion] + Butanoyl Coenzyme A [mitochondrion]. Acetyl Coenzyme A:Acetyl Coenzyme A C-Acetyltransferase, encoded by Acaa2 and Hadhb.
- 3-Oxo-Hexanoyl Coenzyme A [mitochondrion] + CoA [mitochondrion] + 0.00138272 prot_A0A0G2JER1 [cytoplasm] + 0.0135787 prot_Q8VCH0 [cytoplasm] => Acetyl Coenzyme A [mitochondrion] + Butanoyl Coenzyme A [mitochondrion]. Acetyl Coenzyme A:Acetyl Coenzyme A C-Acetyltransferase, encoded by Hadhb and Acaa1b.
- 8 CoA [mitochondrion] + 4 FAD [mitochondrion] + 8 H2O [mitochondrion] + 8 NAD+ [mitochondrion] + 0.0135787 prot_Q8VCH0 [cytoplasm] + Stearidonoyl Coenzyme A [mitochondrion] => 9 Acetyl Coenzyme A [mitochondrion] + 4 FADH2 [mitochondrion] + 8 H+ [mitochondrion] + 8 NADH [mitochondrion]. Enoyl Coenzyme A Hydratase, encoded by Acaa1b.
- 8 CoA [mitochondrion] + 4 FAD [mitochondrion] + 8 H2O [mitochondrion] + 8 NAD+ [mitochondrion] + 0.856732 prot_Q3UKH3 [cytoplasm] + Stearidonoyl Coenzyme A [mitochondrion] => 9 Acetyl Coenzyme A [mitochondrion] + 4 FADH2 [mitochondrion] + 8 H+ [mitochondrion] + 8 NADH [mitochondrion]. Enoyl Coenzyme A Hydratase, encoded by Acaa2.
- 8 CoA [mitochondrion] + 4 FAD [mitochondrion] + 8 H2O [mitochondrion] + 8 NAD+ [mitochondrion] + 0.124808 prot_Q8BTY0 [cytoplasm] + Stearidonoyl Coenzyme A [mitochondrion] => 9 Acetyl Coenzyme A [mitochondrion] + 4 FADH2 [mitochondrion] + 8 H+ [mitochondrion] + 8 NADH [mitochondrion]. Enoyl Coenzyme A Hydratase, encoded by Acad9.
- 8 CoA [mitochondrion] + 4 FAD [mitochondrion] + 8 H2O [mitochondrion] + 8 NAD+ [mitochondrion] + 1.87659 prot_A2AFQ2 [cytoplasm] + Stearidonoyl Coenzyme A [mitochondrion] => 9 Acetyl Coenzyme A [mitochondrion] + 4 FADH2 [mitochondrion] + 8 H+ [mitochondrion] + 8 NADH [mitochondrion]. Enoyl Coenzyme A Hydratase, encoded by Hsd17b10.
- 8 CoA [mitochondrion] + 4 FAD [mitochondrion] + 8 H2O [mitochondrion] + 8 NAD+ [mitochondrion] + 1.82078 prot_B1AR28 [cytoplasm] + Stearidonoyl Coenzyme A [mitochondrion] => 9 Acetyl Coenzyme A [mitochondrion] + 4 FADH2 [mitochondrion] + 8 H+ [mitochondrion] + 8 NADH [mitochondrion]. Enoyl Coenzyme A Hydratase, encoded by Acadvl.
- 8 CoA [mitochondrion] + 4 FAD [mitochondrion] + 8 H2O [mitochondrion] + 8 NAD+ [mitochondrion] + 0.00405221 prot_Q8BMS1 [cytoplasm] + Stearidonoyl Coenzyme A [mitochondrion] => 9 Acetyl Coenzyme A [mitochondrion] + 4 FADH2 [mitochondrion] + 8 H+ [mitochondrion] + 8 NADH [mitochondrion]. Enoyl Coenzyme A Hydratase, encoded by Hadha.
- 8 CoA [mitochondrion] + 4 FAD [mitochondrion] + 8 H2O [mitochondrion] + 8 NAD+ [mitochondrion] + 71.26 prot_A0A0R4J083 [cytoplasm] + Stearidonoyl Coenzyme A [mitochondrion] => 9 Acetyl Coenzyme A [mitochondrion] + 4 FADH2 [mitochondrion] + 8 H+ [mitochondrion] + 8 NADH [mitochondrion]. Enoyl Coenzyme A Hydratase, encoded by Acadl.
- 8 CoA [mitochondrion] + 4 FAD [mitochondrion] + 8 H2O [mitochondrion] + 8 NAD+ [mitochondrion] + 20.0064 prot_Q8BJT5 [cytoplasm] + Stearidonoyl Coenzyme A [mitochondrion] => 9 Acetyl Coenzyme A [mitochondrion] + 4 FADH2 [mitochondrion] + 8 H+ [mitochondrion] + 8 NADH [mitochondrion]. Enoyl Coenzyme A Hydratase, encoded by Acadm.
- 8 CoA [mitochondrion] + 4 FAD [mitochondrion] + 8 H2O [mitochondrion] + 8 NAD+ [mitochondrion] + 0.00154275 prot_Q8BH95 [cytoplasm] + Stearidonoyl Coenzyme A [mitochondrion] => 9 Acetyl Coenzyme A [mitochondrion] + 4 FADH2 [mitochondrion] + 8 H+ [mitochondrion] + 8 NADH [mitochondrion]. Enoyl Coenzyme A Hydratase, encoded by Echs1.
- 8 CoA [mitochondrion] + 4 FAD [mitochondrion] + 8 H2O [mitochondrion] + 8 NAD+ [mitochondrion] + 0.282321 prot_A0A0G2JER1 [cytoplasm] + Stearidonoyl Coenzyme A [mitochondrion] => 9 Acetyl Coenzyme A [mitochondrion] + 4 FADH2 [mitochondrion] + 8 H+ [mitochondrion] + 8 NADH [mitochondrion]. Enoyl Coenzyme A Hydratase, encoded by Hadhb.
- 8 CoA [mitochondrion] + 4 FAD [mitochondrion] + 8 H2O [mitochondrion] + 8 NAD+ [mitochondrion] + 0.00526876 prot_Q61425 [cytoplasm] + Stearidonoyl Coenzyme A [mitochondrion] => 9 Acetyl Coenzyme A [mitochondrion] + 4 FADH2 [mitochondrion] + 8 H+ [mitochondrion] + 8 NADH [mitochondrion]. Enoyl Coenzyme A Hydratase, encoded by Hadh.
- 9 CoA [mitochondrion] + 4 FAD [mitochondrion] + 9 H2O [mitochondrion] + 9 NAD+ [mitochondrion] + 0.0135787 prot_Q8VCH0 [cytoplasm] + Eicosa-5,8,11,14,17-All-Cis-Pentaenoyl Coenzyme A [mitochondrion] => 10 Acetyl Coenzyme A [mitochondrion] + 4 FADH2 [mitochondrion] + 9 H+ [mitochondrion] + 9 NADH [mitochondrion]. Enoyl Coenzyme A Hydratase, encoded by Acaa1b.
- 9 CoA [mitochondrion] + 4 FAD [mitochondrion] + 9 H2O [mitochondrion] + 9 NAD+ [mitochondrion] + 1.53423 prot_Q3UKH3 [cytoplasm] + Eicosa-5,8,11,14,17-All-Cis-Pentaenoyl Coenzyme A [mitochondrion] => 10 Acetyl Coenzyme A [mitochondrion] + 4 FADH2 [mitochondrion] + 9 H+ [mitochondrion] + 9 NADH [mitochondrion]. Enoyl Coenzyme A Hydratase, encoded by Acaa2.
- 9 CoA [mitochondrion] + 4 FAD [mitochondrion] + 9 H2O [mitochondrion] + 9 NAD+ [mitochondrion] + 0.124808 prot_Q8BTY0 [cytoplasm] + Eicosa-5,8,11,14,17-All-Cis-Pentaenoyl Coenzyme A [mitochondrion] => 10 Acetyl Coenzyme A [mitochondrion] + 4 FADH2 [mitochondrion] + 9 H+ [mitochondrion] + 9 NADH [mitochondrion]. Enoyl Coenzyme A Hydratase, encoded by Acad9.
- 9 CoA [mitochondrion] + 4 FAD [mitochondrion] + 9 H2O [mitochondrion] + 9 NAD+ [mitochondrion] + 1.87659 prot_A2AFQ2 [cytoplasm] + Eicosa-5,8,11,14,17-All-Cis-Pentaenoyl Coenzyme A [mitochondrion] => 10 Acetyl Coenzyme A [mitochondrion] + 4 FADH2 [mitochondrion] + 9 H+ [mitochondrion] + 9 NADH [mitochondrion]. Enoyl Coenzyme A Hydratase, encoded by Hsd17b10.
- 9 CoA [mitochondrion] + 4 FAD [mitochondrion] + 9 H2O [mitochondrion] + 9 NAD+ [mitochondrion] + 1.82078 prot_B1AR28 [cytoplasm] + Eicosa-5,8,11,14,17-All-Cis-Pentaenoyl Coenzyme A [mitochondrion] => 10 Acetyl Coenzyme A [mitochondrion] + 4 FADH2 [mitochondrion] + 9 H+ [mitochondrion] + 9 NADH [mitochondrion]. Enoyl Coenzyme A Hydratase, encoded by Acadvl.
- 9 CoA [mitochondrion] + 4 FAD [mitochondrion] + 9 H2O [mitochondrion] + 9 NAD+ [mitochondrion] + 0.00405221 prot_Q8BMS1 [cytoplasm] + Eicosa-5,8,11,14,17-All-Cis-Pentaenoyl Coenzyme A [mitochondrion] => 10 Acetyl Coenzyme A [mitochondrion] + 4 FADH2 [mitochondrion] + 9 H+ [mitochondrion] + 9 NADH [mitochondrion]. Enoyl Coenzyme A Hydratase, encoded by Hadha.
- 9 CoA [mitochondrion] + 4 FAD [mitochondrion] + 9 H2O [mitochondrion] + 9 NAD+ [mitochondrion] + 71.26 prot_A0A0R4J083 [cytoplasm] + Eicosa-5,8,11,14,17-All-Cis-Pentaenoyl Coenzyme A [mitochondrion] => 10 Acetyl Coenzyme A [mitochondrion] + 4 FADH2 [mitochondrion] + 9 H+ [mitochondrion] + 9 NADH [mitochondrion]. Enoyl Coenzyme A Hydratase, encoded by Acadl.
- 9 CoA [mitochondrion] + 4 FAD [mitochondrion] + 9 H2O [mitochondrion] + 9 NAD+ [mitochondrion] + 47.3706 prot_Q8BJT5 [cytoplasm] + Eicosa-5,8,11,14,17-All-Cis-Pentaenoyl Coenzyme A [mitochondrion] => 10 Acetyl Coenzyme A [mitochondrion] + 4 FADH2 [mitochondrion] + 9 H+ [mitochondrion] + 9 NADH [mitochondrion]. Enoyl Coenzyme A Hydratase, encoded by Acadm.
- 9 CoA [mitochondrion] + 4 FAD [mitochondrion] + 9 H2O [mitochondrion] + 9 NAD+ [mitochondrion] + 0.00154275 prot_Q8BH95 [cytoplasm] + Eicosa-5,8,11,14,17-All-Cis-Pentaenoyl Coenzyme A [mitochondrion] => 10 Acetyl Coenzyme A [mitochondrion] + 4 FADH2 [mitochondrion] + 9 H+ [mitochondrion] + 9 NADH [mitochondrion]. Enoyl Coenzyme A Hydratase, encoded by Echs1.
- 9 CoA [mitochondrion] + 4 FAD [mitochondrion] + 9 H2O [mitochondrion] + 9 NAD+ [mitochondrion] + 0.54371 prot_A0A0G2JER1 [cytoplasm] + Eicosa-5,8,11,14,17-All-Cis-Pentaenoyl Coenzyme A [mitochondrion] => 10 Acetyl Coenzyme A [mitochondrion] + 4 FADH2 [mitochondrion] + 9 H+ [mitochondrion] + 9 NADH [mitochondrion]. Enoyl Coenzyme A Hydratase, encoded by Hadhb.
- 9 CoA [mitochondrion] + 4 FAD [mitochondrion] + 9 H2O [mitochondrion] + 9 NAD+ [mitochondrion] + 0.00526876 prot_Q61425 [cytoplasm] + Eicosa-5,8,11,14,17-All-Cis-Pentaenoyl Coenzyme A [mitochondrion] => 10 Acetyl Coenzyme A [mitochondrion] + 4 FADH2 [mitochondrion] + 9 H+ [mitochondrion] + 9 NADH [mitochondrion]. Enoyl Coenzyme A Hydratase, encoded by Hadh.
- 0.986865 prot_Q7TPW6 [cytoplasm] + 5Z,8Z,11Z,14Z,17Z-Eicosapentaenoylcarnitine [mitochondrion] => 5Z,8Z,11Z,14Z,17Z-Eicosapentaenoylcarnitine [cytoplasm]. Transport into the mitochondria (carnitine) (reversible), encoded by Slc25a20.
- 0.986865 prot_Q7TPW6 [cytoplasm] + 5Z,8Z,11Z,14Z,17Z-Eicosapentaenoylcarnitine [cytoplasm] => 5Z,8Z,11Z,14Z,17Z-Eicosapentaenoylcarnitine [mitochondrion]. Transport into the mitochondria (carnitine), encoded by Slc25a20.
- 0.986865 prot_Q7TPW6 [cytoplasm] + 9Z,12Z,15Z,18Z-Tetracosatetraenoylcarnitine [mitochondrion] => 9Z,12Z,15Z,18Z-Tetracosatetraenoylcarnitine [cytoplasm]. Transport into the mitochondria (carnitine) (reversible), encoded by Slc25a20.
- 0.986865 prot_Q7TPW6 [cytoplasm] + 9Z,12Z,15Z,18Z-Tetracosatetraenoylcarnitine [cytoplasm] => 9Z,12Z,15Z,18Z-Tetracosatetraenoylcarnitine [mitochondrion]. Transport into the mitochondria (carnitine), encoded by Slc25a20.
- 0.986865 prot_Q7TPW6 [cytoplasm] + 6Z,9Z,12Z,15Z,18Z-Tetracosapentaenoylcarnitine [mitochondrion] => 6Z,9Z,12Z,15Z,18Z-Tetracosapentaenoylcarnitine [cytoplasm]. Transport into the mitochondria (carnitine) (reversible), encoded by Slc25a20.
- 0.986865 prot_Q7TPW6 [cytoplasm] + 6Z,9Z,12Z,15Z,18Z-Tetracosapentaenoylcarnitine [cytoplasm] => 6Z,9Z,12Z,15Z,18Z-Tetracosapentaenoylcarnitine [mitochondrion]. Transport into the mitochondria (carnitine), encoded by Slc25a20.
- 0.986865 prot_Q7TPW6 [cytoplasm] + 9Z,12Z,15Z,18Z,21Z-Tetracosapentaenoylcarnitine [mitochondrion] => 9Z,12Z,15Z,18Z,21Z-Tetracosapentaenoylcarnitine [cytoplasm]. Transport into the mitochondria (carnitine) (reversible), encoded by Slc25a20.
- 0.986865 prot_Q7TPW6 [cytoplasm] + 9Z,12Z,15Z,18Z,21Z-Tetracosapentaenoylcarnitine [cytoplasm] => 9Z,12Z,15Z,18Z,21Z-Tetracosapentaenoylcarnitine [mitochondrion]. Transport into the mitochondria (carnitine), encoded by Slc25a20.
- 0.986865 prot_Q7TPW6 [cytoplasm] + 6Z,9Z,12Z,15Z-Octadecatetraenoylcarnitine [mitochondrion] => 6Z,9Z,12Z,15Z-Octadecatetraenoylcarnitine [cytoplasm]. Transport into the mitochondria (carnitine) (reversible), encoded by Slc25a20.
- 0.986865 prot_Q7TPW6 [cytoplasm] + 6Z,9Z,12Z,15Z-Octadecatetraenoylcarnitine [cytoplasm] => 6Z,9Z,12Z,15Z-Octadecatetraenoylcarnitine [mitochondrion]. Transport into the mitochondria (carnitine), encoded by Slc25a20.
- R Total 3 Carnitine [mitochondrion] + 0.986865 prot_Q7TPW6 [cytoplasm] => R Total 3 Carnitine [cytoplasm]. R group transport into the mitochondria (reversible), encoded by Slc25a20.
- R Total 3 Carnitine [cytoplasm] + 0.986865 prot_Q7TPW6 [cytoplasm] => R Total 3 Carnitine [mitochondrion]. R group transport into the mitochondria, encoded by Slc25a20.
- 6 CoA [mitochondrion] + 6 FAD [mitochondrion] + 6 H2O [mitochondrion] + 6 NAD+ [mitochondrion] + 516.832 prot_Q07417 [cytoplasm] + Pentadecanoyl Coenzyme A [mitochondrion] => 6 Acetyl Coenzyme A [mitochondrion] + 6 FADH2 [mitochondrion] + 6 H+ [mitochondrion] + 6 NADH [mitochondrion] + Propanoyl Coenzyme A [mitochondrion]. Beta oxidation of long chain fatty acid (odd chain), encoded by Acads.
- 6 CoA [mitochondrion] + 6 FAD [mitochondrion] + 6 H2O [mitochondrion] + 6 NAD+ [mitochondrion] + 47.3706 prot_Q8BJT5 [cytoplasm] + Pentadecanoyl Coenzyme A [mitochondrion] => 6 Acetyl Coenzyme A [mitochondrion] + 6 FADH2 [mitochondrion] + 6 H+ [mitochondrion] + 6 NADH [mitochondrion] + Propanoyl Coenzyme A [mitochondrion]. Beta oxidation of long chain fatty acid (odd chain), encoded by Acadm.
- CoA [mitochondrion] + FAD [mitochondrion] + H2O [mitochondrion] + NAD+ [mitochondrion] + 0.000219595 prot_A0A0G2JER1 [cytoplasm] + 0.00336015 prot_B1AR28 [cytoplasm] + 0.00405221 prot_Q8BMS1 [cytoplasm] + Pentadecanoyl Coenzyme A [mitochondrion] => Acetyl Coenzyme A [mitochondrion] + FADH2 [mitochondrion] + H+ [mitochondrion] + NADH [mitochondrion] + Tridecanoyl Coenzyme A [mitochondrion]. Fatty Acid Beta Oxidation (C15->C13), Mitochondrial, encoded by Acadvl and Hadha and Hadhb.
- CoA [mitochondrion] + FAD [mitochondrion] + H2O [mitochondrion] + NAD+ [mitochondrion] + 0.000219595 prot_A0A0G2JER1 [cytoplasm] + 0.00336015 prot_B1AR28 [cytoplasm] + 0.00405221 prot_Q8BMS1 [cytoplasm] + Tridecanoyl Coenzyme A [mitochondrion] => Acetyl Coenzyme A [mitochondrion] + FADH2 [mitochondrion] + H+ [mitochondrion] + NADH [mitochondrion] + Undecanoyl Coenzyme A [mitochondrion]. Fatty Acid Beta Oxidation (C13->C11), Mitochondrial, encoded by Acadvl and Hadha and Hadhb.
- CoA [mitochondrion] + FAD [mitochondrion] + H2O [mitochondrion] + NAD+ [mitochondrion] + 0.00205032 prot_Q3UKH3 [cytoplasm] + 0.00168931 prot_Q61425 [cytoplasm] + 0.00154275 prot_Q8BH95 [cytoplasm] + 0.000954601 prot_Q8BJT5 [cytoplasm] + Undecanoyl Coenzyme A [mitochondrion] => Acetyl Coenzyme A [mitochondrion] + FADH2 [mitochondrion] + H+ [mitochondrion] + NADH [mitochondrion] + Nonanoyl Coenzyme A [mitochondrion]. Fatty Acid Beta Oxidation (C11->C9), Mitochondrial, encoded by Acadm and Echs1 and Hadh and Acaa2.
- CoA [mitochondrion] + FAD [mitochondrion] + H2O [mitochondrion] + NAD+ [mitochondrion] + Nonanoyl Coenzyme A [mitochondrion] + 0.00205032 prot_Q3UKH3 [cytoplasm] + 0.00168931 prot_Q61425 [cytoplasm] + 0.00154275 prot_Q8BH95 [cytoplasm] + 0.000954601 prot_Q8BJT5 [cytoplasm] => Acetyl Coenzyme A [mitochondrion] + FADH2 [mitochondrion] + H+ [mitochondrion] + Heptanoyl Coenzyme A [mitochondrion] + NADH [mitochondrion]. Fatty Acid Beta Oxidation (C9->C7), Mitochondrial, encoded by Acadm and Echs1 and Hadh and Acaa2.
- CoA [mitochondrion] + FAD [mitochondrion] + H2O [mitochondrion] + Heptanoyl Coenzyme A [mitochondrion] + NAD+ [mitochondrion] + 0.00205032 prot_Q3UKH3 [cytoplasm] + 0.00168931 prot_Q61425 [cytoplasm] + 0.00154275 prot_Q8BH95 [cytoplasm] + 0.000954601 prot_Q8BJT5 [cytoplasm] => Acetyl Coenzyme A [mitochondrion] + FADH2 [mitochondrion] + H+ [mitochondrion] + NADH [mitochondrion] + Pentanoyl Coenzyme A [mitochondrion]. Fatty Acid Beta Oxidation (C7->C5), Mitochondrial, encoded by Acadm and Echs1 and Hadh and Acaa2.
- CoA [mitochondrion] + FAD [mitochondrion] + H2O [mitochondrion] + NAD+ [mitochondrion] + Pentanoyl Coenzyme A [mitochondrion] + 516.832 prot_Q07417 [cytoplasm] + 481.59 prot_Q3UKH3 [cytoplasm] + 396.795 prot_Q61425 [cytoplasm] + 362.37 prot_Q8BH95 [cytoplasm] => Acetyl Coenzyme A [mitochondrion] + FADH2 [mitochondrion] + H+ [mitochondrion] + NADH [mitochondrion] + Propanoyl Coenzyme A [mitochondrion]. Fatty Acid Beta Oxidation (C5->C3), Mitochondrial, encoded by Acads and Echs1 and Hadh and Acaa2.
- FAD [mitochondrion] + 2.57588 prot_B1AR28 [cytoplasm] + Pentadecanoyl Coenzyme A [mitochondrion] => (2E)-Pentadecenoyl Coenzyme A [mitochondrion] + FADH2 [mitochondrion]. Medium-Chain Acyl Coenzyme A Dehydrogenase, encoded by Acadvl.
- (2E)-Pentadecenoyl Coenzyme A [mitochondrion] + H2O [mitochondrion] + 0.00405221 prot_Q8BMS1 [cytoplasm] => 3-Hydroxypentadecanoyl Coenzyme A [mitochondrion]. Enoyl Coenzyme A Hydratase, encoded by Hadha.
- 3-Hydroxypentadecanoyl Coenzyme A [mitochondrion] + NAD+ [mitochondrion] + 1.87659 prot_A2AFQ2 [cytoplasm] => 3-Oxopentadecanoyl Coenzyme A [mitochondrion] + H+ [mitochondrion] + NADH [mitochondrion]. 3-Hydroxyacyl Coenzyme A Dehydrogenase, encoded by Hsd17b10.
- 3-Oxopentadecanoyl Coenzyme A [mitochondrion] + CoA [mitochondrion] + 0.00405221 prot_Q8BMS1 [cytoplasm] => Tridecanoyl Coenzyme A [mitochondrion] + Acetyl Coenzyme A [mitochondrion]. Acetyl Coenzyme A C-Acyltransferase, encoded by Hadha.
- Tridecanoyl Coenzyme A [mitochondrion] + FAD [mitochondrion] + 2.54998 prot_B1AR28 [cytoplasm] => (2E)-Tridecenoyl Coenzyme A [mitochondrion] + FADH2 [mitochondrion]. Medium-Chain Acyl Coenzyme A Dehydrogenase, encoded by Acadvl.
- (2E)-Tridecenoyl Coenzyme A [mitochondrion] + H2O [mitochondrion] + 0.00405221 prot_Q8BMS1 [cytoplasm] => 3-Hydroxytridecanoyl Coenzyme A [mitochondrion]. Enoyl Coenzyme A Hydratase, encoded by Hadha.
- 3-Hydroxytridecanoyl Coenzyme A [mitochondrion] + NAD+ [mitochondrion] + 1.87659 prot_A2AFQ2 [cytoplasm] => 3-Oxotridecanoyl Coenzyme A [mitochondrion] + H+ [mitochondrion] + NADH [mitochondrion]. 3-Hydroxyacyl Coenzyme A Dehydrogenase, encoded by Hsd17b10.
- 3-Oxotridecanoyl Coenzyme A [mitochondrion] + CoA [mitochondrion] + 0.00405221 prot_Q8BMS1 [cytoplasm] => Undecanoyl Coenzyme A [mitochondrion] + Acetyl Coenzyme A [mitochondrion]. Acetyl Coenzyme A C-Acyltransferase, encoded by Hadha.
- Undecanoyl Coenzyme A [mitochondrion] + FAD [mitochondrion] + 84.1325 prot_Q8BJT5 [cytoplasm] => (2E)-Undecenoyl Coenzyme A [mitochondrion] + FADH2 [mitochondrion]. Medium-Chain Acyl Coenzyme A Dehydrogenase, encoded by Acadm.
- (2E)-Undecenoyl Coenzyme A [mitochondrion] + H2O [mitochondrion] + 0.00405221 prot_Q8BMS1 [cytoplasm] => 3-Hydroxyundecanoyl Coenzyme A [mitochondrion]. Enoyl Coenzyme A Hydratase, encoded by Hadha.
- 3-Hydroxyundecanoyl Coenzyme A [mitochondrion] + NAD+ [mitochondrion] + 1.87659 prot_A2AFQ2 [cytoplasm] => 3-Oxoundecanoyl Coenzyme A [mitochondrion] + H+ [mitochondrion] + NADH [mitochondrion]. 3-Hydroxyacyl Coenzyme A Dehydrogenase, encoded by Hsd17b10.
- 3-Oxoundecanoyl Coenzyme A [mitochondrion] + CoA [mitochondrion] + 0.00405221 prot_Q8BMS1 [cytoplasm] => Nonanoyl Coenzyme A [mitochondrion] + Acetyl Coenzyme A [mitochondrion]. Acetyl Coenzyme A C-Acyltransferase, encoded by Hadha.
- Nonanoyl Coenzyme A [mitochondrion] + FAD [mitochondrion] + 0.583001 prot_Q8BJT5 [cytoplasm] => (2E)-Nonenoyl Coenzyme A [mitochondrion] + FADH2 [mitochondrion]. Medium-Chain Acyl Coenzyme A Dehydrogenase, encoded by Acadm.
- (2E)-Nonenoyl Coenzyme A [mitochondrion] + H2O [mitochondrion] + 0.00405221 prot_Q8BMS1 [cytoplasm] => 3-Hydroxynonanoyl Coenzyme A [mitochondrion]. Enoyl Coenzyme A Hydratase, encoded by Hadha.
- 3-Hydroxynonanoyl Coenzyme A [mitochondrion] + NAD+ [mitochondrion] + 1.87659 prot_A2AFQ2 [cytoplasm] => 3-Oxononanoyl Coenzyme A [mitochondrion] + H+ [mitochondrion] + NADH [mitochondrion]. 3-Hydroxyacyl Coenzyme A Dehydrogenase, encoded by Hsd17b10.
- 3-Oxononanoyl Coenzyme A [mitochondrion] + CoA [mitochondrion] + 0.00405221 prot_Q8BMS1 [cytoplasm] => Heptanoyl Coenzyme A [mitochondrion] + Acetyl Coenzyme A [mitochondrion]. Acetyl Coenzyme A C-Acyltransferase, encoded by Hadha.
- Heptanoyl Coenzyme A [mitochondrion] + FAD [mitochondrion] + 0.583001 prot_Q8BJT5 [cytoplasm] => (2E)-Heptenoyl Coenzyme A [mitochondrion] + FADH2 [mitochondrion]. Medium-Chain Acyl Coenzyme A Dehydrogenase, encoded by Acadm.
- (2E)-Heptenoyl Coenzyme A [mitochondrion] + H2O [mitochondrion] + 0.00405221 prot_Q8BMS1 [cytoplasm] => 3-Hydroxyheptanoyl Coenzyme A [mitochondrion]. Enoyl Coenzyme A Hydratase, encoded by Hadha.
- 3-Hydroxyheptanoyl Coenzyme A [mitochondrion] + NAD+ [mitochondrion] + 1.87659 prot_A2AFQ2 [cytoplasm] => 3-Oxoheptanoyl Coenzyme A [mitochondrion] + H+ [mitochondrion] + NADH [mitochondrion]. 3-Hydroxyacyl Coenzyme A Dehydrogenase, encoded by Hsd17b10.
- 3-Oxoheptanoyl Coenzyme A [mitochondrion] + CoA [mitochondrion] + 0.00405221 prot_Q8BMS1 [cytoplasm] => Pentanoyl Coenzyme A [mitochondrion] + Acetyl Coenzyme A [mitochondrion]. Acetyl Coenzyme A C-Acyltransferase, encoded by Hadha.
- Pentanoyl Coenzyme A [mitochondrion] + FAD [mitochondrion] + 0.122681 prot_A0A140LHL4 [cytoplasm] => (2E)-Pentenoyl Coenzyme A [mitochondrion] + FADH2 [mitochondrion]. 2-Methyl-Branched-Chain-Enoyl Coenzyme A Reductase, encoded by Acadsb.
- (2E)-Pentenoyl Coenzyme A [mitochondrion] + H2O [mitochondrion] + 0.00405221 prot_Q8BMS1 [cytoplasm] => 3-Hydroxypentanoyl Coenzyme A [mitochondrion]. Enoyl Coenzyme A Hydratase, encoded by Hadha.
- 3-Hydroxypentanoyl Coenzyme A [mitochondrion] + NAD+ [mitochondrion] + 1.87659 prot_A2AFQ2 [cytoplasm] => 3-Oxopentanoyl Coenzyme A [mitochondrion] + H+ [mitochondrion] + NADH [mitochondrion]. 3-Hydroxyacyl Coenzyme A Dehydrogenase, encoded by Hsd17b10.
- 3-Oxopentanoyl Coenzyme A [mitochondrion] + CoA [mitochondrion] + 0.00405221 prot_Q8BMS1 [cytoplasm] => Acetyl Coenzyme A [mitochondrion] + Propanoyl Coenzyme A [mitochondrion]. Acetyl Coenzyme A C-Acyltransferase, encoded by Hadha.
- 3-Oxopentanoyl Coenzyme A [mitochondrion] + CoA [mitochondrion] + 0.673437 prot_A0A0G2JER1 [cytoplasm] => Acetyl Coenzyme A [mitochondrion] + Propanoyl Coenzyme A [mitochondrion]. Acetyl Coenzyme A C-Acyltransferase, encoded by Hadhb.
- 3-Oxopentanoyl Coenzyme A [mitochondrion] + CoA [mitochondrion] + 1.53423 prot_Q3UKH3 [cytoplasm] => Acetyl Coenzyme A [mitochondrion] + Propanoyl Coenzyme A [mitochondrion]. Acetyl Coenzyme A C-Acyltransferase, encoded by Acaa2.
- 3-Hydroxypentanoyl Coenzyme A [mitochondrion] + NAD+ [mitochondrion] + 0.00405221 prot_Q8BMS1 [cytoplasm] => 3-Oxopentanoyl Coenzyme A [mitochondrion] + H+ [mitochondrion] + NADH [mitochondrion]. 3-Hydroxyacyl Coenzyme A Dehydrogenase, encoded by Hadha.
- 3-Hydroxypentanoyl Coenzyme A [mitochondrion] + NAD+ [mitochondrion] + 0.00526876 prot_Q61425 [cytoplasm] => 3-Oxopentanoyl Coenzyme A [mitochondrion] + H+ [mitochondrion] + NADH [mitochondrion]. 3-Hydroxyacyl Coenzyme A Dehydrogenase, encoded by Hadh.
- (2E)-Pentenoyl Coenzyme A [mitochondrion] + H2O [mitochondrion] + 0.00154275 prot_Q8BH95 [cytoplasm] => 3-Hydroxypentanoyl Coenzyme A [mitochondrion]. Enoyl Coenzyme A Hydratase, encoded by Echs1.
- 3-Oxoheptanoyl Coenzyme A [mitochondrion] + CoA [mitochondrion] + 0.673437 prot_A0A0G2JER1 [cytoplasm] => Pentanoyl Coenzyme A [mitochondrion] + Acetyl Coenzyme A [mitochondrion]. Acetyl Coenzyme A C-Acyltransferase, encoded by Hadhb.
- 3-Oxoheptanoyl Coenzyme A [mitochondrion] + CoA [mitochondrion] + 1.53423 prot_Q3UKH3 [cytoplasm] => Pentanoyl Coenzyme A [mitochondrion] + Acetyl Coenzyme A [mitochondrion]. Acetyl Coenzyme A C-Acyltransferase, encoded by Acaa2.
- 3-Hydroxyheptanoyl Coenzyme A [mitochondrion] + NAD+ [mitochondrion] + 0.00405221 prot_Q8BMS1 [cytoplasm] => 3-Oxoheptanoyl Coenzyme A [mitochondrion] + H+ [mitochondrion] + NADH [mitochondrion]. 3-Hydroxyacyl Coenzyme A Dehydrogenase, encoded by Hadha.
- 3-Hydroxyheptanoyl Coenzyme A [mitochondrion] + NAD+ [mitochondrion] + 0.00526876 prot_Q61425 [cytoplasm] => 3-Oxoheptanoyl Coenzyme A [mitochondrion] + H+ [mitochondrion] + NADH [mitochondrion]. 3-Hydroxyacyl Coenzyme A Dehydrogenase, encoded by Hadh.
- (2E)-Heptenoyl Coenzyme A [mitochondrion] + H2O [mitochondrion] + 0.00154275 prot_Q8BH95 [cytoplasm] => 3-Hydroxyheptanoyl Coenzyme A [mitochondrion]. Enoyl Coenzyme A Hydratase, encoded by Echs1.
- Heptanoyl Coenzyme A [mitochondrion] + FAD [mitochondrion] + 0.271967 prot_Q8BTY0 [cytoplasm] => (2E)-Heptenoyl Coenzyme A [mitochondrion] + FADH2 [mitochondrion]. Medium-Chain Acyl Coenzyme A Dehydrogenase, encoded by Acad9.
- 3-Oxononanoyl Coenzyme A [mitochondrion] + CoA [mitochondrion] + 0.673437 prot_A0A0G2JER1 [cytoplasm] => Heptanoyl Coenzyme A [mitochondrion] + Acetyl Coenzyme A [mitochondrion]. Acetyl Coenzyme A C-Acyltransferase, encoded by Hadhb.
- 3-Oxononanoyl Coenzyme A [mitochondrion] + CoA [mitochondrion] + 1.53423 prot_Q3UKH3 [cytoplasm] => Heptanoyl Coenzyme A [mitochondrion] + Acetyl Coenzyme A [mitochondrion]. Acetyl Coenzyme A C-Acyltransferase, encoded by Acaa2.
- 3-Hydroxynonanoyl Coenzyme A [mitochondrion] + NAD+ [mitochondrion] + 0.00405221 prot_Q8BMS1 [cytoplasm] => 3-Oxononanoyl Coenzyme A [mitochondrion] + H+ [mitochondrion] + NADH [mitochondrion]. 3-Hydroxyacyl Coenzyme A Dehydrogenase, encoded by Hadha.
- 3-Hydroxynonanoyl Coenzyme A [mitochondrion] + NAD+ [mitochondrion] + 0.00526876 prot_Q61425 [cytoplasm] => 3-Oxononanoyl Coenzyme A [mitochondrion] + H+ [mitochondrion] + NADH [mitochondrion]. 3-Hydroxyacyl Coenzyme A Dehydrogenase, encoded by Hadh.
- (2E)-Nonenoyl Coenzyme A [mitochondrion] + H2O [mitochondrion] + 0.00154275 prot_Q8BH95 [cytoplasm] => 3-Hydroxynonanoyl Coenzyme A [mitochondrion]. Enoyl Coenzyme A Hydratase, encoded by Echs1.
- Nonanoyl Coenzyme A [mitochondrion] + FAD [mitochondrion] + 0.271967 prot_Q8BTY0 [cytoplasm] => (2E)-Nonenoyl Coenzyme A [mitochondrion] + FADH2 [mitochondrion]. Medium-Chain Acyl Coenzyme A Dehydrogenase, encoded by Acad9.
- 3-Oxoundecanoyl Coenzyme A [mitochondrion] + CoA [mitochondrion] + 0.673437 prot_A0A0G2JER1 [cytoplasm] => Nonanoyl Coenzyme A [mitochondrion] + Acetyl Coenzyme A [mitochondrion]. Acetyl Coenzyme A C-Acyltransferase, encoded by Hadhb.
- 3-Oxoundecanoyl Coenzyme A [mitochondrion] + CoA [mitochondrion] + 1.53423 prot_Q3UKH3 [cytoplasm] => Nonanoyl Coenzyme A [mitochondrion] + Acetyl Coenzyme A [mitochondrion]. Acetyl Coenzyme A C-Acyltransferase, encoded by Acaa2.
- 3-Hydroxyundecanoyl Coenzyme A [mitochondrion] + NAD+ [mitochondrion] + 0.00405221 prot_Q8BMS1 [cytoplasm] => 3-Oxoundecanoyl Coenzyme A [mitochondrion] + H+ [mitochondrion] + NADH [mitochondrion]. 3-Hydroxyacyl Coenzyme A Dehydrogenase, encoded by Hadha.
- 3-Hydroxyundecanoyl Coenzyme A [mitochondrion] + NAD+ [mitochondrion] + 0.00526876 prot_Q61425 [cytoplasm] => 3-Oxoundecanoyl Coenzyme A [mitochondrion] + H+ [mitochondrion] + NADH [mitochondrion]. 3-Hydroxyacyl Coenzyme A Dehydrogenase, encoded by Hadh.
- (2E)-Undecenoyl Coenzyme A [mitochondrion] + H2O [mitochondrion] + 0.00154275 prot_Q8BH95 [cytoplasm] => 3-Hydroxyundecanoyl Coenzyme A [mitochondrion]. Enoyl Coenzyme A Hydratase, encoded by Echs1.
- Undecanoyl Coenzyme A [mitochondrion] + FAD [mitochondrion] + 0.226788 prot_Q8BTY0 [cytoplasm] => (2E)-Undecenoyl Coenzyme A [mitochondrion] + FADH2 [mitochondrion]. Medium-Chain Acyl Coenzyme A Dehydrogenase, encoded by Acad9.
- 3-Oxotridecanoyl Coenzyme A [mitochondrion] + CoA [mitochondrion] + 0.673437 prot_A0A0G2JER1 [cytoplasm] => Undecanoyl Coenzyme A [mitochondrion] + Acetyl Coenzyme A [mitochondrion]. Acetyl Coenzyme A C-Acyltransferase, encoded by Hadhb.
- 3-Oxotridecanoyl Coenzyme A [mitochondrion] + CoA [mitochondrion] + 1.53423 prot_Q3UKH3 [cytoplasm] => Undecanoyl Coenzyme A [mitochondrion] + Acetyl Coenzyme A [mitochondrion]. Acetyl Coenzyme A C-Acyltransferase, encoded by Acaa2.
- 3-Hydroxytridecanoyl Coenzyme A [mitochondrion] + NAD+ [mitochondrion] + 0.00405221 prot_Q8BMS1 [cytoplasm] => 3-Oxotridecanoyl Coenzyme A [mitochondrion] + H+ [mitochondrion] + NADH [mitochondrion]. 3-Hydroxyacyl Coenzyme A Dehydrogenase, encoded by Hadha.
- 3-Hydroxytridecanoyl Coenzyme A [mitochondrion] + NAD+ [mitochondrion] + 0.00526876 prot_Q61425 [cytoplasm] => 3-Oxotridecanoyl Coenzyme A [mitochondrion] + H+ [mitochondrion] + NADH [mitochondrion]. 3-Hydroxyacyl Coenzyme A Dehydrogenase, encoded by Hadh.
- (2E)-Tridecenoyl Coenzyme A [mitochondrion] + H2O [mitochondrion] + 0.00154275 prot_Q8BH95 [cytoplasm] => 3-Hydroxytridecanoyl Coenzyme A [mitochondrion]. Enoyl Coenzyme A Hydratase, encoded by Echs1.
- Tridecanoyl Coenzyme A [mitochondrion] + FAD [mitochondrion] + 71.26 prot_A0A0R4J083 [cytoplasm] => (2E)-Tridecenoyl Coenzyme A [mitochondrion] + FADH2 [mitochondrion]. Medium-Chain Acyl Coenzyme A Dehydrogenase, encoded by Acadl.
- Tridecanoyl Coenzyme A [mitochondrion] + FAD [mitochondrion] + 87.8202 prot_Q8BJT5 [cytoplasm] => (2E)-Tridecenoyl Coenzyme A [mitochondrion] + FADH2 [mitochondrion]. Medium-Chain Acyl Coenzyme A Dehydrogenase, encoded by Acadm.
- Tridecanoyl Coenzyme A [mitochondrion] + FAD [mitochondrion] + 0.235653 prot_Q8BTY0 [cytoplasm] => (2E)-Tridecenoyl Coenzyme A [mitochondrion] + FADH2 [mitochondrion]. Medium-Chain Acyl Coenzyme A Dehydrogenase, encoded by Acad9.
- 3-Oxopentadecanoyl Coenzyme A [mitochondrion] + CoA [mitochondrion] + 0.673437 prot_A0A0G2JER1 [cytoplasm] => Tridecanoyl Coenzyme A [mitochondrion] + Acetyl Coenzyme A [mitochondrion]. Acetyl Coenzyme A C-Acyltransferase, encoded by Hadhb.
- 3-Oxopentadecanoyl Coenzyme A [mitochondrion] + CoA [mitochondrion] + 1.53423 prot_Q3UKH3 [cytoplasm] => Tridecanoyl Coenzyme A [mitochondrion] + Acetyl Coenzyme A [mitochondrion]. Acetyl Coenzyme A C-Acyltransferase, encoded by Acaa2.
- 3-Hydroxypentadecanoyl Coenzyme A [mitochondrion] + NAD+ [mitochondrion] + 0.00405221 prot_Q8BMS1 [cytoplasm] => 3-Oxopentadecanoyl Coenzyme A [mitochondrion] + H+ [mitochondrion] + NADH [mitochondrion]. 3-Hydroxyacyl Coenzyme A Dehydrogenase, encoded by Hadha.
- 3-Hydroxypentadecanoyl Coenzyme A [mitochondrion] + NAD+ [mitochondrion] + 0.00526876 prot_Q61425 [cytoplasm] => 3-Oxopentadecanoyl Coenzyme A [mitochondrion] + H+ [mitochondrion] + NADH [mitochondrion]. 3-Hydroxyacyl Coenzyme A Dehydrogenase, encoded by Hadh.